Cardiolipin Biosynthesis CL(8:0/a-17:0/i-21:0/i-21:0) (SMP0418584)

Organism: Mus musculus
Category: Metabolite Pathway / Metabolic

Summary:
Cardiolipin (CL) is an important component of the inner mitochondrial membrane where it constitutes about 20% of the total lipid composition. It is essential for the optimal function of numerous enzymes that are involved in mitochondrial energy metabolism (Wikipedia). Cardiolipin biosynthesis occurs mainly in the mitochondria, but there also exists an alternative synthesis route for CDP-diacylglycerol that takes place in the endoplasmic reticulum. This second route may supplement this pathway. All membrane-localized enzymes are coloured dark green in the image. First, dihydroxyacetone phosphate (or glycerone phosphate) from glycolysis is used by the cytosolic enzyme glycerol-3-phosphate dehydrogenase [NAD(+)] to synthesize sn-glycerol 3-phosphate. Second, the mitochondrial outer membrane enzyme glycerol-3-phosphate acyltransferase esterifies an acyl-group to the sn-1 position of sn-glycerol 3-phosphate to form 1-acyl-sn-glycerol 3-phosphate (lysophosphatidic acid or LPA). Third, the enzyme 1-acyl-sn-glycerol-3-phosphate acyltransferase converts LPA into phosphatidic acid (PA or 1,2-diacyl-sn-glycerol 3-phosphate) by esterifying an acyl-group to the sn-2 position of the glycerol backbone. PA is then transferred to the inner mitochondrial membrane to continue cardiolipin synthesis. Fourth, magnesium-dependent phosphatidate cytidylyltransferase catalyzes the conversion of PA into CDP-diacylglycerol. Fifth, CDP-diacylglycerol--glycerol-3-phosphate 3-phosphatidyltransferase synthesizes phosphatidylglycerophosphate (PGP). Sixth, phosphatidylglycerophosphatase and protein-tyrosine phosphatase dephosphorylates PGP to form phosphatidylglycerol (PG). Last, cardiolipin synthase catalyzes the synthesis of cardiolipin by transferring a phosphatidyl group from a second CDP-diacylglycerol to PG. It requires a divalent metal cation cofactor.

Reactions among these elements:
1. Dihydroxyacetone phosphate + NADH => Glycerol 3-phosphate + NAD; catalysed by Glycerol-3-phosphate dehydrogenase [NAD(+)], cytoplasmic (Gpd1)
2. Octanoyl-CoA + Glycerol 3-phosphate => Coenzyme A + LysoPA(8:0/0:0); catalysed by Glycerol-3-phosphate acyltransferase (Gpam)
3. LysoPA(8:0/0:0) + Anteisoheptadecanoyl-CoA => Coenzyme A + PA(8:0/a-17:0); catalysed by 1-Acyl-sn-glycerol-3-phosphate acyltransferase epsilon

Proteins:
Glycerol-3-phosphate dehydrogenase [NAD(+)], cytoplasmic (Gpd1, P13707); Glycerol-3-phosphate dehydrogenase [NAD(+)], cytoplasmic (Gpd1, Q5DTS5); 1-Acyl-sn-glycerol-3-phosphate acyltransferase epsilon (Agpat5, Q9D1E8); 1-acyl-sn-glycerol-3-phosphate acyltransferase epsilon (Agpat5, Q8CGN6); Phosphatidate cytidylyltransferase 2 (Cds2, Q99L43); Phosphatidate cytidylyltransferase 2 (Cds2, Q6NSU1); CDP-diacylglycerol--glycerol-3-phosphate 3-phosphatidyltransferase, mitochondrial (Pgs1, Q8BHF7); CDP-diacylglycerol--glycerol-3-phosphate 3-phosphatidyltransferase, mitochondrial (Pgs1, Q8R4R7); Phosphatidylglycerophosphatase and protein-tyrosine phosphatase 1 (Ptpmt1, Q66GT5); Phosphatidylglycerophosphatase and protein-tyrosine phosphatase 1 (Ptpmt1, Q9D622); Glycerol-3-phosphate acyltransferase; Cardiolipin synthase

Genes in the diagram:
Gpam, Crls1

Metabolites:
Anteisoheptadecanoyl-CoA; CDP-DG(i-21:0/i-21:0); Coenzyme A; Cytidine monophosphate; Cytidine triphosphate; Dihydroxyacetone phosphate; Glycerol 3-phosphate; Hydrogen Ion; LysoPA(8:0/0:0); NAD; NADH; Octanoyl-CoA; PA(8:0/a-17:0); PG(16:0/16:0); Phosphate; Pyrophosphate; Water

References:
PMID 3027100, PMID 3755721, PMID 3015943, PMID 1721057, PMID 16682971, PMID 16141072